One subsystem of AA3 (Toepfer-Lab/C7-maize-syncom), a genome-scale metabolic model of an organism or community that the file does not name: 6 reactions and 9 genes.
The model file names no subsystems; reactions are grouped by the subsystem or pathway that their identifiers have in BiGG, VMH, KEGG or MetaCyc, so a group may be only a fragment of its pathway.

1. Alanine racemase, EC 5.1.1.1
   L-Alanine ⇌ D-Alanine  (cytosol)
   Genes: WP_079235703.1 or WP_079236061.1

2. L-alanine transaminase, EC 2.6.1.2
   2-Oxoglutarate + L-Alanine ⇌ L-Glutamate + Pyruvate  (cytosol)
   Genes: WP_079238431.1 or WP_079238844.1

3. Aspartate transaminase, EC 2.6.1.1
   2-Oxoglutarate + L-Aspartate ⇌ L-Glutamate + Oxaloacetate  (cytosol)
   Genes: WP_079237575.1 or WP_079238978.1

4. Asparagine synthase (glutamine-hydrolysing), EC 6.3.5.4
   L-Aspartate + ATP + L-Glutamine + H2O → AMP + L-Asparagine + L-Glutamate + H+ + Diphosphate  (cytosol)
   Genes: WP_079237643.1

5. L-aspartate oxidase, EC 1.4.3.16, 1.4.3.2
   L-Aspartate + H2O + O2 → Hydrogen peroxide + Ammonium + Oxaloacetate  (cytosol)
   Genes: WP_079236665.1

6. L-aspartase, EC 4.3.1.1
   L-Aspartate → Fumarate + Ammonium  (cytosol)
   Genes: WP_079239239.1

Genes: WP_079235703.1, WP_079236061.1, WP_079238431.1, WP_079238844.1, WP_079237643.1, WP_079236665.1, WP_079239239.1, WP_079237575.1, WP_079238978.1

Subsystem: Alanine and Aspartate Metabolism